One subsystem of AGORA2 Staphylococcus aureus M0586, a genome-scale metabolic model of Staphylococcus aureus M0586, version 2.01: 7 reactions and 8 genes.

1. 1-pyrroline-5-carboxylate dehydrogenase, EC 1.5.1.12
   1-Pyrroline-5-carboxylate + 2 H2O + NAD+ -> L-glutamate + H+ + NADH  (cytosol)
   Genes: UIO_RS06695

2. Glutamine Synthetase, EC 6.3.1.2
   ATP + L-glutamate + Ammonium -> ADP + L-glutamine + H+ + phosphate  (cytosol)
   Genes: 1158538.3.1957_18.peg

3. L-Glutamate:NADP+ oxidoreductase (transaminating), EC 1.4.1.13
   2 L-glutamate + NADP+ <-> 2-Oxoglutarate + L-glutamine + H+ + NADPH  (cytosol)
   Genes: UIO_RS09610 and UIO_RS09605

4. D-alanine transaminase, EC 2.6.1.21
   2-Oxoglutarate + D-alanine <-> D-Glutamate + Pyruvate  (cytosol)
   Genes: UIO_RS16240

5. glutamate racemase, EC 5.1.1.3
   D-Glutamate <-> L-glutamate  (cytosol)
   Genes: 1158538.3.1739.peg

6. glutamate synthase (NADH2), EC 1.4.1.13
   2-Oxoglutarate + L-glutamine + H+ + NADH -> 2 L-glutamate + NAD+  (cytosol)
   Genes: 1158538.3.1112_1.peg or 1158538.3.1113_2.peg

7. 1-pyrroline-5-carboxylate dehydrogenase, EC 1.5.1.12
   L-Glutamate 5-semialdehyde + H2O + NAD+ -> L-glutamate + 2 H+ + NADH  (cytosol)
   Genes: UIO_RS06695

Genes: UIO_RS16240, 1158538.3.1957_18.peg, UIO_RS09610, UIO_RS09605, 1158538.3.1739.peg, 1158538.3.1112_1.peg, 1158538.3.1113_2.peg, UIO_RS06695

Subsystem: Glutamate metabolism